Tropane, piperidine and pyridine alkaloid biosynthesis in Chlamydophila pneumoniae AR39
Subsystem of Path2Models BMID000000142043, a genome-scale metabolic model of Chlamydophila pneumoniae AR39. It holds 2 reactions and 2 genes.
The model assigns no subsystems; reactions are grouped by the KEGG pathway of their KEGG reaction, so a group may be only a fragment of its pathway. Arrows are two-way because the pipeline did not curate directions.

1. L-Phenylalanine:2-oxoglutarate aminotransferase, EC 2.6.1.1, 2.6.1.24, 2.6.1.42, 2.6.1.5, 2.6.1.57, 2.6.1.58, 2.6.1.60, 2.6.1.7, 2.6.1.9
   2-oxoglutarate + L-phenylalanine <=> keto-phenylpyruvate + L-glutamate  (intracellular)
   Genes: CP0005 or MetaCyc_GI7B_6_MONOMER
   KEGG R00694

2. L-phenylalanine:pyruvate aminotransferase, EC 2.6.1.58
   pyruvate + L-phenylalanine <=> keto-phenylpyruvate + L-alanine zwitterion  (intracellular)
   Genes: CP0005
   KEGG R00692

Genes: CP0005, MetaCyc_GI7B_6_MONOMER